Cardiolipin Biosynthesis CL(18:1(11Z)/22:6(4Z,7Z,10Z,13Z,16Z,19Z)/22:5(7Z,10Z,13Z,16Z,19Z)/22:5(7Z,10Z,13Z,16Z,19Z)) (SMP0079077, PW080093)

Organism: Bos taurus
Category: Metabolic

Reactions and transport:
1. NADH + Dihydroxyacetone phosphate + Hydrogen Ion => NAD + Glycerol 3-phosphate; enzyme: Glycerol-3-phosphate dehydrogenase [NAD(+)], cytoplasmic (GPD1)
2. Glycerol 3-phosphate + cis-Vaccenoyl-CoA => Coenzyme A + LPA(18:1(11Z)/0:0); enzyme: Dihydroxyacetone phosphate acyltransferase (GNPAT)
3. Docosahexaenoyl-CoA + LPA(18:1(11Z)/0:0) => Coenzyme A + PA(18:1(11Z)/22:6(4Z,7Z,10Z,13Z,16Z,19Z)); enzyme: 1-acyl-sn-glycerol-3-phosphate acyltransferase delta (AGPAT4)
4. Transport: PA(18:1(11Z)/22:6(4Z,7Z,10Z,13Z,16Z,19Z)) [Mitochondrial Outer Membrane] => PA(18:1(11Z)/22:6(4Z,7Z,10Z,13Z,16Z,19Z)) [Mitochondrial Inner Membrane]
5. Cytidine triphosphate + PA(18:1(11Z)/22:6(4Z,7Z,10Z,13Z,16Z,19Z)) => CDP-DG(18:1(11Z)/22:6(4Z,7Z,10Z,13Z,16Z,19Z)) + Pyrophosphate; enzyme: Phosphatidate cytidylyltransferase 2 (CDS2); EC 2.7.7.41
6. CDP-DG(18:1(11Z)/22:6(4Z,7Z,10Z,13Z,16Z,19Z)) + Glycerol 3-phosphate => Cytidine monophosphate + PGP(18:1(11Z)/22:6(4Z,7Z,10Z,13Z,16Z,19Z)); enzyme: CDP-diacylglycerol--glycerol-3-phosphate 3-phosphatidyltransferase, mitochondrial (PGS1); EC 2.7.8.5
7. Water + PGP(18:1(11Z)/22:6(4Z,7Z,10Z,13Z,16Z,19Z)) => Phosphate + PG(18:1(11Z)/22:6(4Z,7Z,10Z,13Z,16Z,19Z)); enzyme: Protein tyrosine phosphatase, mitochondrial 1 (PTPMT1)
8. CDP-DG(22:5(7Z,10Z,13Z,16Z,19Z)/22:5(7Z,10Z,13Z,16Z,19Z)) + PG(18:1(11Z)/22:6(4Z,7Z,10Z,13Z,16Z,19Z)) => Cytidine monophosphate + CL(18:1(11Z)/22:6(4Z,7Z,10Z,13Z,16Z,19Z)/22:5(7Z,10Z,13Z,16Z,19Z)/22:5(7Z,10Z,13Z,16Z,19Z)); enzyme: CRLS1 protein (CRLS1)

Linked pathways:
Glycolysis via Dihydroxyacetone phosphate

Proteins:
Glycerol-3-phosphate dehydrogenase [NAD(+)], cytoplasmic (GPD1, Q5EA88); Phosphatidate cytidylyltransferase 2 (CDS2, A0JNC1); Dihydroxyacetone phosphate acyltransferase (GNPAT, A4IF87); CDP-diacylglycerol--glycerol-3-phosphate 3-phosphatidyltransferase, mitochondrial (PGS1, Q2KJ28); CRLS1 protein (CRLS1, A5PJS7); Protein tyrosine phosphatase, mitochondrial 1 (PTPMT1, Q2NKZ7); 1-acyl-sn-glycerol-3-phosphate acyltransferase delta (AGPAT4, Q5E9R2)

Metabolites:
CDP-DG(18:1(11Z)/22:6(4Z,7Z,10Z,13Z,16Z,19Z)); CDP-DG(22:5(7Z,10Z,13Z,16Z,19Z)/22:5(7Z,10Z,13Z,16Z,19Z)); CL(18:1(11Z)/22:6(4Z,7Z,10Z,13Z,16Z,19Z)/22:5(7Z,10Z,13Z,16Z,19Z)/22:5(7Z,10Z,13Z,16Z,19Z)); Coenzyme A; Cytidine monophosphate; Cytidine triphosphate; Dihydroxyacetone phosphate; Docosahexaenoyl-CoA; Glycerol 3-phosphate; Hydrogen Ion; LPA(18:1(11Z)/0:0); NAD; NADH; PA(18:1(11Z)/22:6(4Z,7Z,10Z,13Z,16Z,19Z)); PG(18:1(11Z)/22:6(4Z,7Z,10Z,13Z,16Z,19Z)); PGP(18:1(11Z)/22:6(4Z,7Z,10Z,13Z,16Z,19Z)); Phosphate; Pyrophosphate; Water; cis-Vaccenoyl-CoA

Summary:
Cardiolipin (CL) is an important component of the inner mitochondrial membrane where it constitutes about 20% of the total lipid composition. It is essential for the optimal function of numerous enzymes that are involved in mitochondrial energy metabolism. (Wikipedia) Cardiolipin biosynthesis occurs mainly in the mitochondria, but there also exists an alternative synthesis route for CDP-diacylglycerol that takes place in the endoplasmic reticulum. This second route may supplement this pathway. All membrane-localized enzymes are coloured dark green in the image. First, dihydroxyacetone phosphate (or glycerone phosphate) from glycolysis is used by the cytosolic enzyme glycerol-3-phosphate dehydrogenase [NAD(+)] to synthesize sn-glycerol 3-phosphate. Second, the mitochondrial outer membrane enzyme glycerol-3-phosphate acyltransferase esterifies an acyl-group to the sn-1 position of sn-glycerol 3-phosphate to form 1-acyl-sn-glycerol 3-phosphate (lysophosphatidic acid or LPA). Third, the enzyme 1-acyl-sn-glycerol-3-phosphate acyltransferase converts LPA into phosphatidic acid (PA or 1,2-diacyl-sn-glycerol 3-phosphate) by esterifying an acyl-group to the sn-2 position of the glycerol backbone. PA is then transferred to the inner mitochondrial membrane to continue cardiolipin synthesis. Fourth, magnesium-dependent phosphatidate cytidylyltransferase catalyzes the conversion of PA into CDP-diacylglycerol. Fifth, CDP-diacylglycerol--glycerol-3-phosphate 3-phosphatidyltransferase synthesizes phosphatidylglycerophosphate (PGP). Sixth, phosphatidylglycerophosphatase and protein-tyrosine phosphatase dephosphorylates PGP to form phosphatidylglycerol (PG). Last, cardiolipin synthase catalyzes the synthesis of cardiolipin by transferring a phosphatidyl group from a second CDP-diacylglycerol to PG. It requires a divalent metal cation cofactor.